1298595.6 (emmamglass/ProbioticsAndWomensHealth): Folate biosynthesis
Organism: Veillonella rogosae JCM 15642
12 reactions and 12 genes.
The model file names no subsystems; reactions are grouped by the subsystem or pathway that their identifiers have in BiGG, VMH, KEGG or MetaCyc, so a group may be only a fragment of its pathway.
The model names genes by KEGG entries, such as gha:NCTC10459_00851. These are probably homologs, not this organism's own genes.

1. Gtp 8,9-Hydrolase (rxn00302_c), EC 3.5.4.16
   H2O + GTP => Formamidopyrimidine nucleoside triphosphate + H+  (cytosol)
   Genes: gha:NCTC10459_00851 or vdn:NCTC11831_01448

2. Formamidopyrimidine Nucleoside Triphosphate Amidohydrolase (rxn03419_c), EC 3.5.4.16
   H2O + Formamidopyrimidine nucleoside triphosphate <=> Formate + 2,5-Diaminopyrimidine nucleoside triphosphate + H+  (cytosol)
   Genes: gha:NCTC10459_00851 or vdn:NCTC11831_01448

3. 2,5-Diaminopyrimidine Nucleoside Triphosphate Mutase (rxn03421_c), EC 3.5.4.16
   2,5-Diaminopyrimidine nucleoside triphosphate <=> 2,5-Diamino-6-(5'-triphosphoryl-3',4'-trihydroxy-2'-oxopentyl)- amino-4-oxopyrimidine  (cytosol)
   Genes: gha:NCTC10459_00851 or vdn:NCTC11831_01448

4. 2-Amino-4-Hydroxy-6-(Erythro-1,2,3-Trihydroxypropyl) Dihydropteridine Triphosphate Hydrolase (rxn03174_c), EC 3.5.4.16
   2,5-Diamino-6-(5'-triphosphoryl-3',4'-trihydroxy-2'-oxopentyl)- amino-4-oxopyrimidine => 7,8-Dihydroneopterin 3'-triphosphate + H2O  (cytosol)
   Genes: gha:NCTC10459_00851 or vdn:NCTC11831_01448

5. 2-Amino-4-Hydroxy-6-(Erythro-1,2,3-Trihydroxypropyl) Dihydropteridine Triphosphate Phosphohydrolase (Alkaline Optimum) (rxn03167_c), EC 3.1.3.1
   3 H2O + 7,8-Dihydroneopterin 3'-triphosphate => 3 Phosphate + 2 H+ + Dihydroneopterin  (cytosol)
   Genes: pmo:Pmob_1448 or llm:llmg_1854

6. Dihydroneopterin Aldolase (rxn30368_c), EC 4.1.2.25
   Dihydroneopterin <=> 6-hydroxymethyl dihydropterin + Glycolaldehyde  (cytosol)
   Genes: vdn:NCTC11831_01446

7. 2-amino-4-hydroxy-6-hydroxymethyldihydropteridine diphosphokinase (rxn30396_c), EC 2.7.6.3
   ATP + 6-hydroxymethyl dihydropterin <=> 2-Amino-4-hydroxy-6-hydroxymethyl-7-8-dihydropteridinediphosphate + AMP + 2 H+  (cytosol)
   Genes: vpr:Vpar_0496

8. (2-amino-4-hydroxy-7,8-dihydropteridin-6-yl)methyl-diphosphate:4-aminobenzoate 2-amino-4-hydroxydihydropteridine-6-methenyltransferase (rxn30380_c), EC 2.5.1.15
   ABEE + 2-Amino-4-hydroxy-6-hydroxymethyl-7-8-dihydropteridinediphosphate => PPi + Dihydropteroate  (cytosol)
   Genes: vpr:Vpar_0494

9. 7,8-dihydrofolate synthetase (rxn19488_c), EC 6.3.2.12, 6.3.2.17
   Dihydropteroate + ATP + L-Glutamate => Dihydrofolate + ADP + Phosphate + H+  (cytosol)
   Genes: vdn:NCTC11831_00624

10. 2-Amino-4-hydroxy-6-hydroxymethyl-7,8-dihydropteridine:4- (rxn30369_c), EC 2.5.1.15
   ABEE + 6-hydroxymethyl dihydropterin <=> H2O + Dihydropteroate  (cytosol)
   Genes: vpr:Vpar_0494

11. Molybdenum Cofactor Biosynthesis Protein 1 (rxn24829_c), EC 4.1.99.18
   H2O + GTP => 8-amino-2,12,12-trihydroxy-4,4a,5a,6,9,10,11,11a,12,12a-decahydro-[1,3,2]dioxaphosphinino[4',5':5,6]pyrano[3,2-g]pteridine 2-oxide + PPi + H+  (cytosol)
   Genes: vdn:NCTC11831_00538 or vaf:D1115_06460 or mvo:Mvol_0261

12. 7-carboxy-7-carbaguanine:ammonia ligase (ADP-forming) (rxn16824_c), EC 6.3.4.20
   2-amino-4-oxo-4,7-dihydro-3H-pyrrolo[2,3-d]pyrimidine-5-carboxylate + ATP + NH3 => 7-Cyano-7-deazaguanine + H2O + ADP + Phosphate + H+  (cytosol)
   Genes: vdn:NCTC11831_01679